One subsystem of 53436.3 (emmamglass/PATHGENN), a genome-scale metabolic model of Treponema pallidum subsp. endemicum: 13 reactions and 7 genes.
The model file names no subsystems; reactions are grouped by the subsystem or pathway that their identifiers have in BiGG, VMH, KEGG or MetaCyc, so a group may be only a fragment of its pathway.
Gene identifiers with a prefix, such as tpu:TPADAL_0223, appear to be sequence matches in KEGG and can belong to other species.

1. L-erythro-4-Hydroxyglutamate:2-oxoglutarate aminotransferase, EC 2.6.1.1, 2.6.1.23
   (2S,4R)-2-amino-4-hydroxypentanedioate + 2-Oxoglutarate ⇌ (2R)-2-hydroxy-4-oxopentanedioate + L-Glutamate  (cytosol)
   Genes: tpu:TPADAL_0223

2. Amino-Acid N-Acetyltransferase, EC 2.3.1.1
   Acetyl-CoA + L-Glutamate → N-Acetyl-L-glutamate + CoA + H+  (cytosol)
   Genes: sxi:SXIM_37120

3. ATP-L-glutamate 5-phosphotransferase, EC 2.7.2.11
   ATP + L-Glutamate ⇌ ADP + L-Glutamyl 5-phosphate  (cytosol)
   Genes: tpc:TPECDC2_0351

4. Glutamate-5-Semialdehyde Dehydrogenase, Glyoxysome, EC 1.2.1.41
   L-Glutamyl 5-phosphate + NADPH + H+ → L-Glutamate5-semialdehyde + NADP + Phosphate  (cytosol)
   Genes: tpc:TPECDC2_0350

5. L-Glutamate-5-Semialdehyde:Nadp+ 5-Oxidoreductase (Phosphorylating), EC 1.2.1.41
   NADP + Phosphate + L-Glutamate5-semialdehyde → NADPH + H+ + L-Glutamyl 5-phosphate  (cytosol)

6. 4-Guanidinobutanamide amidohydrolase, EC 3.5.1.4
   4-Guanidinobutanamide + H2O → 4-Guanidinobutanoate + NH3  (cytosol)
   Genes: vei:Veis_0353

7. 1-pyrroline-5-carboxylate reductase, EC 1.5.1.2
   L-Proline + NADP ⇌ 1-Pyrroline-5-carboxylate + NADPH + 2 H+  (cytosol)
   Genes: tpa:TP_0797

8. 1-pyrroline-5-carboxylate reductase, EC 1.5.1.2
   NAD + L-Proline ⇌ NADH + 2 H+ + 1-Pyrroline-5-carboxylate  (cytosol)
   Genes: tpa:TP_0797

9. HPROa, EC 1.5.1.2
   trans-4-Hydroxy-L-proline + NAD ⇌ 3-Hydroxy-L-1-pyrroline-5-carboxylate + NADH + 2 H+  (cytosol)
   Genes: tpa:TP_0797

10. L-hydroxyproline dehydrogenase (NADP), EC 1.5.1.2
   NADP + trans-4-Hydroxy-L-proline ⇌ NADPH + 2 H+ + 3-Hydroxy-L-1-pyrroline-5-carboxylate  (cytosol)
   Genes: tpa:TP_0797

11. Urea-1-carboxylate amidohydrolase, EC 3.5.1.54
   Allophanate + H2O + 3 H+ → 2 CO2 + 2 NH3  (cytosol)
   Genes: ndp:E2C04_14660

12. L-Arginine iminohydrolase, EC 3.5.3.6
   H2O + L-Arginine → Citrulline + NH3  (cytosol)

13. L-Ornithine:2-oxo-acid aminotransferase, EC 2.6.1.13
   2-Oxoglutarate + Ornithine → L-Glutamate + L-Glutamate5-semialdehyde  (cytosol)

Genes: sxi:SXIM_37120, tpu:TPADAL_0223, tpc:TPECDC2_0350, vei:Veis_0353, tpc:TPECDC2_0351, tpa:TP_0797, ndp:E2C04_14660

Subsystem: Arginine and proline metabolism